Cardiolipin Biosynthesis CL(16:1(9Z)/16:1(9Z)/18:2(9Z,12Z)/20:4(5Z,8Z,11Z,14Z)) (SMP0098725, PW099748)

Organism: Drosophila melanogaster
Category: Metabolic

Description
Cardiolipin (CL) is an important component of the inner mitochondrial membrane where it constitutes about 20% of the total lipid composition. It is essential for the optimal function of numerous enzymes that are involved in mitochondrial energy metabolism (Wikipedia). Cardiolipin biosynthesis occurs mainly in the mitochondria, but there also exists an alternative synthesis route for CDP-diacylglycerol that takes place in the endoplasmic reticulum. This second route may supplement this pathway. All membrane-localized enzymes are coloured dark green in the image. First, dihydroxyacetone phosphate (or glycerone phosphate) from glycolysis is used by the cytosolic enzyme glycerol-3-phosphate dehydrogenase [NAD(+)] to synthesize sn-glycerol 3-phosphate. Second, the mitochondrial outer membrane enzyme glycerol-3-phosphate acyltransferase esterifies an acyl-group to the sn-1 position of sn-glycerol 3-phosphate to form 1-acyl-sn-glycerol 3-phosphate (lysophosphatidic acid or LPA). Third, the enzyme 1-acyl-sn-glycerol-3-phosphate acyltransferase converts LPA into phosphatidic acid (PA or 1,2-diacyl-sn-glycerol 3-phosphate) by esterifying an acyl-group to the sn-2 position of the glycerol backbone. PA is then transferred to the inner mitochondrial membrane to continue cardiolipin synthesis. Fourth, magnesium-dependent phosphatidate cytidylyltransferase catalyzes the conversion of PA into CDP-diacylglycerol. Fifth, CDP-diacylglycerol--glycerol-3-phosphate 3-phosphatidyltransferase synthesizes phosphatidylglycerophosphate (PGP). Sixth, phosphatidylglycerophosphatase and protein-tyrosine phosphatase dephosphorylates PGP to form phosphatidylglycerol (PG). Last, cardiolipin synthase catalyzes the synthesis of cardiolipin by transferring a phosphatidyl group from a second CDP-diacylglycerol to PG. It requires a divalent metal cation cofactor.

Reactions and transport
1. NADH + Dihydroxyacetone phosphate + Hydrogen Ion => NAD + Glycerol 3-phosphate; catalysed by Glycerol-3-phosphate dehydrogenase [NAD(+)], cytoplasmic (Gpdh)
2. Palmitoleyl-CoA + Glycerol 3-phosphate => Coenzyme A + LPA(16:1(9Z)/0:0); catalysed by BcDNA.GH07066 (mino)
3. LPA(16:1(9Z)/0:0) + Palmitoleyl-CoA => Coenzyme A + PA(16:1(9Z)/16:1(9Z)); catalysed by 1-acyl-sn-glycerol-3-phosphate acyltransferase (Agpat1)
4. Transport: PA(16:1(9Z)/16:1(9Z)) [Mitochondrial Outer Membrane] => PA(16:1(9Z)/16:1(9Z)) [Mitochondrial Inner Membrane]
5. Cytidine triphosphate + PA(16:1(9Z)/16:1(9Z)) => CDP-DG(16:1(9Z)/16:1(9Z)) + Pyrophosphate; catalysed by Phosphatidate cytidylyltransferase (CdsA-RA); EC 2.7.7.41
6. CDP-DG(16:1(9Z)/16:1(9Z)) + Glycerol 3-phosphate => Cytidine monophosphate + PGP(16:1(9Z)/16:1(9Z)); catalysed by CDP-diacylglycerol--glycerol-3-phosphate 3-phosphatidyltransferase (PL D); EC 2.7.8.5
7. PGP(16:1(9Z)/16:1(9Z)) + Water => PG(16:1(9Z)/16:1(9Z)) + Phosphate; catalysed by Phosphatidylglycerophosphatase and protein-tyrosine phosphatase 1 (PTPMT1)
8. CDP-DG(18:2(9Z,12Z)/20:4(5Z,8Z,11Z,14Z)) + PG(16:1(9Z)/16:1(9Z)) => Cytidine monophosphate + CL(16:1(9Z)/16:1(9Z)/18:2(9Z,12Z)/20:4(5Z,8Z,11Z,14Z)); catalysed by Probable cardiolipin synthase (CMP-forming) (CLS)

Linked pathways
Glycolysis via Dihydroxyacetone phosphate

Proteins
Phosphatidate cytidylyltransferase (CdsA-RA, B6IDT4); BcDNA.GH07066 (mino, Q9Y137); 1-acyl-sn-glycerol-3-phosphate acyltransferase (Agpat1, Q9VYJ4); Glycerol-3-phosphate dehydrogenase [NAD(+)], cytoplasmic (Gpdh, Q9VML0); CDP-diacylglycerol--glycerol-3-phosphate 3-phosphatidyltransferase (PL D, Q9VE36); Phosphatidylglycerophosphatase and protein-tyrosine phosphatase 1 (PTPMT1, Q9VCI6); Probable cardiolipin synthase (CMP-forming) (CLS, Q9VBN4)

Metabolites
CDP-DG(16:1(9Z)/16:1(9Z)); CDP-DG(18:2(9Z,12Z)/20:4(5Z,8Z,11Z,14Z)); CL(16:1(9Z)/16:1(9Z)/18:2(9Z,12Z)/20:4(5Z,8Z,11Z,14Z)); Coenzyme A; Cytidine monophosphate; Cytidine triphosphate; Dihydroxyacetone phosphate; Glycerol 3-phosphate; Hydrogen Ion; LPA(16:1(9Z)/0:0); NAD; NADH; PA(16:1(9Z)/16:1(9Z)); PG(16:1(9Z)/16:1(9Z)); PGP(16:1(9Z)/16:1(9Z)); Palmitoleyl-CoA; Phosphate; Pyrophosphate; Water